Alanine, aspartate and glutamate metabolism in Lactobacillus taiwanensis
Subsystem of Lactobacillus taiwanensis strain 111k (Tjmoutinho/Lactobacillus), a genome-scale metabolic model of Lactobacillus taiwanensis. It holds 9 reactions and 9 genes.
The model file names no subsystems; reactions are grouped by the subsystem or pathway that their identifiers have in BiGG, VMH, KEGG or MetaCyc, so a group may be only a fragment of its pathway.

1. Succinate-semialdehyde:NADP+ oxidoreductase (rxn00509_c), EC 1.2.1.16, 1.2.1.79
   H2O + NADP + 4-Oxobutanoate → NADPH + Succinate + 2 H+  (cytosol)
   Genes: 508451_._19_._peg_._377

2. N-Acetyl-L-aspartate amidohydrolase (rxn00345_c), EC 3.5.1.15
   H2O + N-Acetyl-L-aspartate ⇌ Acetate + L-Aspartate  (cytosol)
   Genes: 508451_._19_._peg_._812

3. L-aspartate:L-glutamine amido-ligase (AMP-forming) (rxn00416_c), EC 6.3.5.4
   H2O + ATP + L-Aspartate + L-Glutamine → PPi + AMP + L-Glutamate + 2 H+ + L-Asparagine  (cytosol)
   Genes: 508451_._19_._peg_._681

4. L-Glutamate:ammonia ligase (ADP-forming) (rxn00187_c), EC 6.3.1.2
   ATP + NH3 + L-Glutamate → ADP + Phosphate + L-Glutamine + H+  (cytosol)
   Genes: 508451_._19_._peg_._1676

5. L-Glutamine amidohydrolase (rxn00189_c), EC 3.5.1.2, 3.5.1.38, 6.3.5.4
   H2O + L-Glutamine → NH3 + L-Glutamate  (cytosol)
   Genes: 508451_._19_._peg_._1420

6. L-Aspartate:2-oxoglutarate aminotransferase (rxn00260_c), EC 2.6.1.1
   2-Oxoglutarate + L-Aspartate ⇌ L-Glutamate + Oxaloacetate  (cytosol)
   Genes: 508451_._19_._peg_._1943 or 508451_._19_._peg_._1944

7. L-Aspartate:ammonia ligase (AMP-forming) (rxn00340_c), EC 6.3.1.1, 6.3.5.4
   ATP + NH3 + L-Aspartate → PPi + AMP + 2 H+ + L-Asparagine  (cytosol)
   Genes: 508451_._19_._peg_._1817

8. Succinate-semialdehyde:NAD+ oxidoreductase (rxn00508_c), EC 1.2.1.16, 1.2.1.24
   H2O + NAD + 4-Oxobutanoate → NADH + Succinate + 2 H+  (cytosol)
   Genes: 508451_._19_._peg_._377

9. Carbon-dioxide:ammonia ligase (ADP-forming,carbamate-phosphorylating) (rxn00113_c), EC 6.3.4.16, 6.3.4.16-
   H2O + 2 ATP + CO2 + NH3 ⇌ 2 ADP + Phosphate + 3 H+ + Carbamoylphosphate  (cytosol)
   Genes: 508451_._19_._peg_._299

Genes: 508451_._19_._peg_._377, 508451_._19_._peg_._681, 508451_._19_._peg_._812, 508451_._19_._peg_._1817, 508451_._19_._peg_._1676, 508451_._19_._peg_._299, 508451_._19_._peg_._1420, 508451_._19_._peg_._1943, 508451_._19_._peg_._1944